One subsystem of 1196190.3 (emmamglass/PATHGENN), a genome-scale metabolic model of Listeria monocytogenes serotype 1/2a str. 10-1047: 8 reactions and 8 genes.
The model file names no subsystems; reactions are grouped by the subsystem or pathway that their identifiers have in BiGG, VMH, KEGG or MetaCyc, so a group may be only a fragment of its pathway.
Identifiers like lmn:LM5578_0390 are KEGG genes, often of other species, which seem to stand in for this genome's matching genes.

1. Complex_II, EC 1.3.5.1
   Succinate + Q <-> Fumarate + QH2  (cytosol)
   Genes: lmn:LM5578_0390 or law:LACWKB8_0528

2. Fumarate Hydratase, EC 4.2.1.2
   L-Malate <-> H2O + Fumarate  (cytosol)
   Genes: ccv:CCV52592_0433 or lmo:lmo2225

3. Pyruvic Carboxylase, EC 6.4.1.1
   ATP + Pyruvate + H2CO3 -> ADP + Phosphate + Oxaloacetate + H+  (cytosol)
   Genes: lmo:lmo1072

4. Citrate Synthase, EC 2.3.3.1, 2.3.3.16, 2.3.3.3
   Oxaloacetate + H2O + Acetyl-CoA -> Citrate + CoA + H+  (cytosol)
   Genes: lmo:lmo1567

5. Aconitate Hydratase, EC 4.2.1.3, 4.2.1.4
   Citrate <-> H2O + cis-Aconitate  (cytosol)
   Genes: lmn:LM5578_1788

6. Aconitate Hydratase, Cytoplasmic, Putative / Citrate Hydro-Lyase/Aconitase, Putative, EC 4.2.1.3
   cis-Aconitate + H2O <-> Isocitrate  (cytosol)
   Genes: lmn:LM5578_1788

7. Isocitrate:Nadp+ Oxidoreductase, EC 1.1.1.42
   Isocitrate + NADP <-> NADPH + H+ + Oxalosuccinate  (cytosol)
   Genes: lmo:lmo1566

8. IDH (ambiguous), EC 1.1.1.42, 4.1.1.-
   Oxalosuccinate + H+ -> CO2 + 2-Oxoglutarate  (cytosol)
   Genes: lmo:lmo1566

Genes: lmn:LM5578_0390, law:LACWKB8_0528, lmo:lmo1567, ccv:CCV52592_0433, lmo:lmo2225, lmo:lmo1072, lmo:lmo1566, lmn:LM5578_1788

Subsystem: Citrate cycle (TCA cycle)